TETRAHYDROBIOPTERIN METABOLISM in Aggregatibacter aphrophilus NJ8700
Subsystem of Aggregatibacter aphrophilus NJ8700 (cgj-tang/MAMBO_MCMC_run), a genome-scale metabolic model of Aggregatibacter aphrophilus NJ8700. It holds 4 reactions and 2 genes.
The model file names no subsystems; reactions are grouped by the subsystem or pathway that their identifiers have in BiGG, VMH, KEGG or MetaCyc, so a group may be only a fragment of its pathway.

1. GTP 7,8-8,9-dihydrolase Folate biosynthesis EC:3.5.4.16
   GTP + H2O => Formamidopyrimidine nucleoside triphosphate  (cytosol)
   Genes: g.2675.peg.2123

2. NADPH:6,7-dihydropteridine oxidoreductase Folate biosynthesis EC:1.5.1.34
   6,7-dihydrobiopterin + H+ + NADPH => NADP+ + 5,6,7,8-tetrahydrobiopterin  (cytosol)
   Genes: g.2675.peg.1431

3. 2-Amino-4-hydroxy-6-(erythro-1,2,3-trihydroxypropyl) dihydropteridine triphosphate 7,8-8,9-dihydrolase Folate biosynthesis EC:3.5.4.16
   7,8-dihydroneopterin 3'-triphosphate(4-) + H2O => 2,5-Diamino-6-(5-triphosphoryl-3,4-trihydroxy-2-oxopentyl)- amino-4-oxopyrimidine  (cytosol)
   Genes: g.2675.peg.2123

4. GTP 7,8-8,9-dihydrolase Folate biosynthesis EC:3.5.4.16
   2,5-Diaminopyrimidine nucleoside triphosphate => 2,5-Diamino-6-(5-triphosphoryl-3,4-trihydroxy-2-oxopentyl)- amino-4-oxopyrimidine  (cytosol)
   Genes: g.2675.peg.2123